One subsystem of SRR9275414.asm1 (Gibbons-Lab/2021_microbiome_course_data), a genome-scale metabolic model of an organism or community that the file does not name: 18 reactions and 22 genes.
The model file names no subsystems; reactions are grouped by the subsystem or pathway that their identifiers have in BiGG, VMH, KEGG or MetaCyc, so a group may be only a fragment of its pathway.

reaction | equation | compartment | EC | gene rule | PMID
Alkaline phosphatase  Dihydroneopterin | 2-Amino-4-hydroxy-6-(erythro-1,2,3-trihydroxypropyl)dihydropteridine triphosphate + 3 H2O => Dihydroneopterin + 2 H+ + 3 Phosphate | cytosol | 3.1.3.1 | k79_1263_5 or k79_224_32 or k79_355_31 | -
Folate reductase | Folate + NADPH + H+ => 7,8-Dihydrofolate + NADP+ | cytosol | 1.5.1.3 | k79_188_35 | -
Formimidoyltransferase cyclodeaminase reversible | 5-Formiminotetrahydrofolate + 2 H+ => 5,10-Methenyltetrahydrofolate + Ammonium | cytosol | 4.3.1.4 | k79_1295_55 or k79_1295_57 | -
Methenyltetrahydrofolate cyclohydrolase | H2O + 5,10-Methenyltetrahydrofolate <=> 10-Formyltetrahydrofolate + H+ | cytosol | 1.5.1.15, 3.5.4.9 | k79_1295_57 or k79_202_19 or k79_690_3 | -
Formyltetrahydrofolate deformylase | 10-Formyltetrahydrofolate + H2O => Formate + H+ + 5,6,7,8-Tetrahydrofolate | cytosol | 3.5.1.10 | k79_263_11 | -
Formate-tetrahydrofolate ligase | ATP + Formate + 5,6,7,8-Tetrahydrofolate => 10-Formyltetrahydrofolate + ADP + Phosphate | cytosol | 6.3.4.3 | k79_202_19 or k79_690_3 | -
Glycine Cleavage System | Glycine + NAD+ + 5,6,7,8-Tetrahydrofolate => CO2 + 5,10-Methylenetetrahydrofolate + NADH + Ammonium | cytosol | 1.4.4.2, 1.8.1.4, 2.1.2.10 | k79_428_21 or (k79_222_31 and k79_428_21 and k79_641_16 and k79_858_18) | -
Methylenetetrahydrofolate dehydrogenase (NADP) | 5,10-Methylenetetrahydrofolate + NADP+ <=> 5,10-Methenyltetrahydrofolate + NADPH | cytosol | 1.5.1.5 | k79_202_19 or k79_690_3 | -
Methenyltetrahydrofolate cyclohydrolase | H2O + 5,10-Methenyltetrahydrofolate => 10-Formyltetrahydrofolate + H+ | cytosol | 1.5.1.15, 3.5.4.9 | k79_690_3 | -
Tetrahydrofolate aminomethyltransferase | H2O + 5,10-Methenyltetrahydrofolate => 5-Formyltetrahydrofolate + H+ | cytosol | 2.1.2.10 | k79_202_18 | -
Aminomethyltransferase | 5-Formyltetrahydrofolate + H+ => H2O + 5,10-Methenyltetrahydrofolate | cytosol | 2.1.2.10 | k79_858_18 | -
5 formethyltetrahydrofolate cyclo ligase | 5-Formyltetrahydrofolate + ATP => ADP + 5,10-Methenyltetrahydrofolate + Phosphate | cytosol | 6.3.3.2 | k79_1330_6 | -
5-Formyltetrahydrofolate | 5-Formyltetrahydrofolate + L-Glutamate => N-Formyl-L-glutamate + 5,6,7,8-Tetrahydrofolate | cytosol | 2.1.2.5 | k79_1295_92 | -
Methylenetetrahydrofolate dehydrogenase  NAD | 5,10-Methylenetetrahydrofolate + NAD+ => 5,10-Methenyltetrahydrofolate + NADH | cytosol | 1.5.1.15 | k79_690_3 or k79_862_74 | -
5,10-methylenetetrahydrofolate reductase (NADH) | 2 H+ + 5,10-Methylenetetrahydrofolate + NADH => 5-Methyltetrahydrofolate + NAD+ | cytosol | 1.5.1.20 | k79_541_4 | -
5 10 methylenetetrahydrofolatereductase  NADPH | 2 H+ + 5,10-Methylenetetrahydrofolate + NADPH => 5-Methyltetrahydrofolate + NADP+ | cytosol | 1.5.1.20 | k79_355_74 or k79_541_4 | -
2-amino-4-hydroxy-6-hydroxymethyldihydropteridine diphosphokinase | 2 Amino 4 hydroxy 6 hydroxymethyl 7 8 dihydropteridine + ATP => 2 Amino 4 hydroxy 6 hydroxymethyl 7 8 dihydropteridine diphosphate + AMP + H+ | cytosol | - | k79_222_13 or k79_224_14 | -
Dihydropteroate synthase | 2 Amino 4 hydroxy 6 hydroxymethyl 7 8 dihydropteridine diphosphate + 4-Aminobenzoate => Dihydropteroate + Diphosphate | cytosol | 2.5.1.15 | k79_1263_16 | -

Genes: k79_1263_5, k79_224_32, k79_355_31, k79_1263_16, k79_188_35, k79_858_18, k79_1295_55, k79_1295_57, k79_1330_6, k79_263_11, k79_202_19, k79_690_3, k79_1295_92, k79_428_21, k79_222_31, k79_641_16, k79_222_13, k79_224_14, k79_862_74, k79_541_4, k79_355_74, k79_202_18

Subsystem: Folate Metabolism